A KEGG organism pathway
Organism: Rhizobium hidalgonense (Prokaryotes > Bacteria > Alphaproteobacteria > Rhizobium) (part 9 of 10)
Genes are placed on KEGG's reference pathway by orthology. The organism may not use every step.

[Further reactions]
  Naringenin <=> Naringenin 7-O-beta-D-glucoside. Naringenin 7-O-beta-D-glucoside + H2O <=> Naringenin + beta-D-Glucose (R13081, EC 3.2.1.21). Catalysed by beta-glucosidase: FFM81_025285; beta-glucosidase: FFM81_002760.
  Tyramine <=> 4-Hydroxyphenylacetaldehyde. Tyramine + H2O + Oxygen <=> 4-Hydroxyphenylacetaldehyde + Ammonia + Hydrogen peroxide (R02382, EC 1.4.3.4). Catalysed by monoamine oxidase: FFM81_029835.
  (S)-4-Hydroxymandelonitrile <=> Dhurrin. Dhurrin + H2O <=> (S)-4-Hydroxymandelonitrile + beta-D-Glucose (R10035, EC 3.2.1.21). Catalysed by beta-glucosidase: FFM81_025285; beta-glucosidase: FFM81_002760.
  Reduced FMN <=> FMN. Reduced FMN + NADP+ <=> FMN + NADPH + H+ (R05706, EC 1.5.1.38). Catalysed by FMN reductase: msuE.
  Reduced FMN <=> Dimethylbenzimidazole. Reduced FMN + Oxygen <=> Dimethylbenzimidazole + D-Erythrose 4-phosphate + H2O (R09083, EC 1.13.11.79). Catalysed by 5,6-dimethylbenzimidazole synthase: bluB (FFM81_009510).
  2-Hydroxyhepta-2,4-dienedioate <=> 2,4-Dihydroxyhept-2-enedioate. 2-Hydroxyhepta-2,4-dienedioate + H2O <=> 2,4-Dihydroxyhept-2-enedioate (R06897, EC 4.2.1.-). Catalysed by 2-oxo-hept-3-ene-1,7-dioate hydratase: hpaH (FFM81_009820).
  2-Oxohept-3-enedioate <=> 2,4-Dihydroxyhept-2-enedioate. 2-Oxohept-3-enedioate + H2O <=> 2,4-Dihydroxyhept-2-enedioate (R04132, EC 4.2.1.-). Catalysed by 2-oxo-hept-3-ene-1,7-dioate hydratase: hpaH.
  Formaldehyde <=> Formate. Formaldehyde + NAD+ + H2O <=> Formate + NADH + H+ (R00604, EC 1.2.1.46). Catalysed by glutathione-independent formaldehyde dehydrogenase: fdhA (FFM81_022500).
  Formaldehyde <=> S-(Hydroxymethyl)glutathione. Glutathione + Formaldehyde <=> S-(Hydroxymethyl)glutathione (R06982, EC 4.4.1.22). Catalysed by S-(hydroxymethyl)glutathione synthase: gfa (FFM81_024520).
  S-(Hydroxymethyl)glutathione <=> S-Formylglutathione. S-(Hydroxymethyl)glutathione + NAD+ <=> S-Formylglutathione + NADH + H+ (R06983, EC 1.1.1.284). Catalysed by S-(hydroxymethyl)glutathione dehydrogenase / alcohol dehydrogenase: FFM81_010215, FFM81_024530.
  S-Formylglutathione <=> Formate. S-Formylglutathione + H2O <=> Formate + Glutathione (R00527, EC 3.1.2.12). Catalysed by S-formylglutathione hydrolase: fghA (FFM81_024525).
  Methylamine <=> N-Methyl-L-glutamate. Methylamine + L-Glutamate <=> Ammonia + N-Methyl-L-glutamate (R01586, EC 2.1.1.21). Catalysed by methylamine---glutamate N-methyltransferase subunit A: FFM81_029965; methylamine---glutamate N-methyltransferase subunit B: FFM81_029960; methylamine---glutamate N-methyltransferase subunit C: FFM81_029955.
  N-Methyl-L-glutamate <=> Formaldehyde. N-Methyl-L-glutamate + Acceptor + H2O <=> L-Glutamate + Formaldehyde + Reduced acceptor (R00609, EC 1.5.99.5). Catalysed by methylglutamate dehydrogenase subunit A: FFM81_029980; methylglutamate dehydrogenase subunit B: FFM81_029985; methylglutamate dehydrogenase subunit C: FFM81_029990; methylglutamate dehydrogenase subunit D: FFM81_029995.
  Dimethylamine <=> Methylamine. Dimethylamine + H2O + Electron-transferring flavoprotein <=> Methylamine + Formaldehyde + Reduced electron-transferring flavoprotein (R01588, EC 1.5.8.1). Catalysed by dimethylamine/trimethylamine dehydrogenase: FFM81_027465.
  Trimethylamine <=> Dimethylamine. Trimethylamine + H2O + Electron-transferring flavoprotein <=> Dimethylamine + Formaldehyde + Reduced electron-transferring flavoprotein (R02511, EC 1.5.8.2). Catalysed by dimethylamine/trimethylamine dehydrogenase: FFM81_027465.
  Trimethylamine <=> Trimethylamine N-oxide. Trimethylamine + NADPH + H+ + Oxygen <=> Trimethylamine N-oxide + NADP+ + H2O (R05623, EC 1.14.13.148). Catalysed by trimethylamine monooxygenase: FFM81_029920.
  D-Galacturonate <=> D-Galactaro-1,5-lactone. D-Galacturonate + NAD+ <=> D-Galactaro-1,5-lactone + NADH + H+ (R10841, EC 1.1.1.203). Catalysed by uronate dehydrogenase: FFM81_023560.
  Molybdoenzyme molybdenum cofactor <=> Guanylyl molybdenum cofactor. Molybdoenzyme molybdenum cofactor + GTP <=> Guanylyl molybdenum cofactor + Diphosphate (R11581, EC 2.7.7.77). Catalysed by molybdenum cofactor guanylyltransferase: mobA (FFM81_009260).
  Dopamine <=> 3,4-Dihydroxyphenylacetaldehyde. Dopamine + H2O + Oxygen <=> 3,4-Dihydroxyphenylacetaldehyde + Ammonia + Hydrogen peroxide (R04300, EC 1.4.3.4). Catalysed by monoamine oxidase: FFM81_029835.
  3-Methoxytyramine <=> 3-Methoxy-4-hydroxyphenylacetaldehyde. 3-Methoxytyramine + H2O + Oxygen <=> 3-Methoxy-4-hydroxyphenylacetaldehyde + Hydrogen peroxide + Ammonia (R04890, EC 1.4.3.4). Catalysed by monoamine oxidase: FFM81_029835.
  5-Oxoproline <=> L-Glutamate. ATP + 5-Oxoproline + 2 H2O <=> ADP + Orthophosphate + L-Glutamate (R00251, EC 3.5.2.9). Catalysed by 5-oxoprolinase (ATP-hydrolysing): FFM81_029205; 5-oxoprolinase (ATP-hydrolysing) subunit A: FFM81_022155; 5-oxoprolinase (ATP-hydrolysing) subunit C: FFM81_022150.
  Propanoate <=> Propanoyl-CoA. ATP + Propanoate + CoA <=> AMP + Diphosphate + Propanoyl-CoA (R00925, EC 6.2.1.1, 6.2.1.17). Catalysed by acetyl-CoA synthetase: FFM81_002045, acs; propionyl-CoA synthetase: FFM81_021190.
  Propanoate <=> Propanoyl-CoA. Acetyl-CoA + Propanoate <=> Acetate + Propanoyl-CoA (R00928, EC 2.8.3.1). Catalysed by propionate CoA-transferase: FFM81_012490, FFM81_023510, FFM81_032205.
  Propanoate <=> Propanoyl phosphate. ATP + Propanoate <=> ADP + Propanoyl phosphate (R01353, EC 2.7.2.1). Catalysed by acetate kinase: FFM81_003765.
  D-Tagatose 6-phosphate <=> D-Fructose 6-phosphate (R11623, EC 5.1.3.40). Catalysed by D-tagatose 6-phosphate 4-epimerase: FFM81_017930.
  myo-Inositol 4-phosphate <=> myo-Inositol. myo-Inositol 4-phosphate + H2O <=> myo-Inositol + Orthophosphate (R01186, EC 3.1.3.25). Catalysed by myo-inositol-1(or 4)-monophosphatase: FFM81_003380, FFM81_016800, FFM81_021325, FFM81_021435, FFM81_025315, FFM81_028820.
  Glycerone <=> Glycerone phosphate. Phosphoenolpyruvate + Glycerone <=> Pyruvate + Glycerone phosphate (R01012, EC 2.7.1.121). Catalysed by phosphoenolpyruvate---glycerone phosphotransferase subunit DhaK: dhaK (FFM81_008555); phosphoenolpyruvate---glycerone phosphotransferase subunit DhaL: dhaL (FFM81_008580); phosphoenolpyruvate---glycerone phosphotransferase subunit DhaM: FFM81_008575.
  4-Aminobutyraldehyde <=> 4-Aminobutanoate. 4-Aminobutyraldehyde + NADP+ + H2O <=> 4-Aminobutanoate + NADPH + H+ (R01986, EC 1.2.1.3). Catalysed by aldehyde dehydrogenase (NAD+): FFM81_022615, FFM81_025650, FFM81_025820.
  4-Aminobutyraldehyde <=> 4-Aminobutanoate. 4-Aminobutyraldehyde + NAD+ + H2O <=> 4-Aminobutanoate + NADH + H+ (R02549, EC 1.2.1.19, 1.2.1.3). Catalysed by aldehyde dehydrogenase (NAD+): FFM81_022615, FFM81_025650, FFM81_025820; aminobutyraldehyde dehydrogenase: FFM81_002640.
  Putrescine <=> 4-Aminobutyraldehyde. Putrescine + Pyruvate <=> 4-Aminobutyraldehyde + L-Alanine (R08714, EC 2.6.1.113). Catalysed by putrescine---pyruvate transaminase: FFM81_014450, FFM81_022635.
  5-Hydroxy-N-formylkynurenine <=> 5-Hydroxykynurenine. 5-Hydroxy-N-formylkynurenine + H2O <=> 5-Hydroxykynurenine + Formate (R04911, EC 3.5.1.9). Catalysed by arylformamidase: FFM81_024315.
  L-Noradrenaline <=> 3,4-Dihydroxymandelaldehyde. L-Noradrenaline + H2O + Oxygen <=> 3,4-Dihydroxymandelaldehyde + Ammonia + Hydrogen peroxide (R02532, EC 1.4.3.4). Catalysed by monoamine oxidase: FFM81_029835.
  3,4-Dihydroxymandelaldehyde <=> L-Adrenaline. L-Adrenaline + H2O + Oxygen <=> 3,4-Dihydroxymandelaldehyde + Methylamine + Hydrogen peroxide (R02919, EC 1.4.3.4). Catalysed by monoamine oxidase: FFM81_029835.
  L-Metanephrine <=> 3-Methoxy-4-hydroxyphenylglycolaldehyde. L-Metanephrine + H2O + Oxygen <=> 3-Methoxy-4-hydroxyphenylglycolaldehyde + Hydrogen peroxide + Methylamine (R04894, EC 1.4.3.4). Catalysed by monoamine oxidase: FFM81_029835.
  3,4-Dihydroxymandelaldehyde <=> 3,4-Dihydroxyphenylethyleneglycol. 3,4-Dihydroxyphenylethyleneglycol + NAD+ <=> 3,4-Dihydroxymandelaldehyde + NADH + H+ (R04880, EC 1.1.1.1). Catalysed by alcohol dehydrogenase: FFM81_006725, FFM81_008865, FFM81_015055; S-(hydroxymethyl)glutathione dehydrogenase / alcohol dehydrogenase: FFM81_010215, FFM81_024530.
  L-Normetanephrine <=> 3-Methoxy-4-hydroxyphenylglycolaldehyde. L-Normetanephrine + H2O + Oxygen <=> 3-Methoxy-4-hydroxyphenylglycolaldehyde + Ammonia + Hydrogen peroxide (R04893, EC 1.4.3.4). Catalysed by monoamine oxidase: FFM81_029835.
  Creatinine <=> Creatine. Creatinine + H2O <=> Creatine (R01884, EC 3.5.2.10). Catalysed by creatinine amidohydrolase: FFM81_002855, FFM81_025405.
  Creatinine <=> N-Methylhydantoin. Creatinine + H2O <=> N-Methylhydantoin + Ammonia (R02922, EC 3.5.4.21). Catalysed by cytosine/creatinine deaminase: FFM81_021460, FFM81_025430.
  L-Glutamate 5-semialdehyde <=> L-Glutamate. L-Glutamate 5-semialdehyde + NAD+ + H2O <=> L-Glutamate + NADH + H+ (R00245, EC 1.2.1.88). Catalysed by RHH-type transcriptional regulator, proline utilization regulon repressor / proline dehydrogenase / delta 1-pyrroline-5-carboxylate dehydrogenase: putA.
  3'-Phosphoadenylyl sulfate <=> Adenylyl sulfate. 3'-Phosphoadenylyl sulfate + H2O <=> Adenylyl sulfate + Orthophosphate (R00508, EC 3.1.3.7). Catalysed by 3'(2'), 5'-bisphosphate nucleotidase: cysQ (FFM81_004470).
  Parapyruvate <=> Pyruvate. Parapyruvate <=> 2 Pyruvate (R00008, EC 4.1.3.17). Catalysed by 4-hydroxy-4-methyl-2-oxoglutarate aldolase: FFM81_022195.
  Galactitol <=> D-Tagatose. Galactitol + NAD+ <=> D-Tagatose + NADH + H+ (R02928, EC 1.1.1.16). Catalysed by galactitol 2-dehydrogenase / sorbitol dehydrogenase: FFM81_017900.
  D-Tagatose <=> D-Tagatose 6-phosphate. ATP + D-Tagatose <=> ADP + D-Tagatose 6-phosphate (R02927, EC 2.7.1.101). Catalysed by tagatose kinase: FFM81_017935.
  D-Galactose <=> D-Galactono-1,4-lactone. D-Galactose + NAD+ <=> D-Galactono-1,4-lactone + NADH + H+ (R01094, EC 1.1.1.48). Catalysed by D-galactose 1-dehydrogenase: FFM81_013775; galactose dehydrogenase: FFM81_016715.
  D-Galactose <=> D-Galactono-1,4-lactone. D-Galactose + NADP+ <=> D-Galactono-1,4-lactone + NADPH + H+ (R01097, EC 1.1.1.120, 1.1.1.48). Catalysed by D-galactose 1-dehydrogenase: FFM81_013775; galactose dehydrogenase: FFM81_016715.
  Arabinan <=> L-Arabinose. Arabinan + H2O <=> Arabinan + L-Arabinose (R01762, EC 3.2.1.55). Catalysed by alpha-L-arabinofuranosidase: FFM81_031155.
  Lactose <=> alpha-D-Glucose + D-Galactose. Lactose + H2O <=> alpha-D-Glucose + D-Galactose (R01678, EC 3.2.1.23). Catalysed by beta-galactosidase: FFM81_002430.
  Raffinose <=> Sucrose. Raffinose + H2O <=> D-Galactose + Sucrose (R01103, EC 3.2.1.22). Catalysed by alpha-galactosidase: FFM81_031025, FFM81_031050.
  Raffinose <=> Melibiose. Raffinose + H2O <=> Melibiose + D-Fructose (R02410, EC 3.2.1.26). Catalysed by beta-fructofuranosidase: FFM81_021760, FFM81_030165.
  Melibiose <=> D-Glucose. Melibiose + H2O <=> D-Galactose + D-Glucose (R01101, EC 3.2.1.22). Catalysed by alpha-galactosidase: FFM81_031025, FFM81_031050.
  Stachyose <=> D-Gal alpha 1->6D-Gal alpha 1->6D-Glucose. Stachyose + H2O <=> D-Gal alpha 1->6D-Gal alpha 1->6D-Glucose + D-Fructose (R03635, EC 3.2.1.26). Catalysed by beta-fructofuranosidase: FFM81_021760, FFM81_030165.
  D-Gal alpha 1->6D-Gal alpha 1->6D-Glucose <=> D-Galactose. D-Gal alpha 1->6D-Gal alpha 1->6D-Glucose + H2O <=> D-Galactose + Melibiose (R05549, EC 3.2.1.22). Catalysed by alpha-galactosidase: FFM81_031025, FFM81_031050.
  Raffinose <=> Stachyose. Stachyose + H2O <=> Raffinose + D-Galactose (R03634, EC 3.2.1.22). Catalysed by alpha-galactosidase: FFM81_031025, FFM81_031050.
  sn-Glycerol 3-phosphate <=> Glycerone phosphate. sn-Glycerol 3-phosphate + NAD+ <=> Glycerone phosphate + NADH + H+ (R00842, EC 1.1.1.94). Catalysed by glycerol-3-phosphate dehydrogenase (NAD(P)+): FFM81_001175.
  sn-Glycerol 3-phosphate <=> Glycerone phosphate. sn-Glycerol 3-phosphate + NADP+ <=> Glycerone phosphate + NADPH + H+ (R00844, EC 1.1.1.94). Catalysed by glycerol-3-phosphate dehydrogenase (NAD(P)+): FFM81_001175.
  sn-Glycerol 3-phosphate <=> Glycerol. ATP + Glycerol <=> ADP + sn-Glycerol 3-phosphate (R00847, EC 2.7.1.30). Catalysed by glycerol kinase: glpK (FFM81_005550), FFM81_009315, glpK (FFM81_028450).
  sn-Glycerol 3-phosphate <=> Glycerone phosphate. sn-Glycerol 3-phosphate + FAD <=> Glycerone phosphate + FADH2 (R00848, EC 1.1.5.3). Catalysed by glycerol-3-phosphate dehydrogenase: FFM81_023640, glpD (FFM81_028485).
  sn-Glycerol 3-phosphate <=> 1-Acyl-sn-glycerol 3-phosphate. Acyl phosphate + sn-Glycerol 3-phosphate <=> 1-Acyl-sn-glycerol 3-phosphate + Orthophosphate (R12241, EC 2.3.1.275). Catalysed by acyl phosphate:glycerol-3-phosphate acyltransferase: plsY (FFM81_012920), FFM81_016240.
  1,2-Diacyl-sn-glycerol <=> Phosphatidate. ATP + 1,2-Diacyl-sn-glycerol <=> ADP + Phosphatidate (R02240, EC 2.7.1.107). Catalysed by diacylglycerol kinase (ATP): FFM81_009030.
  N-Acetyl-D-glucosamine 6-phosphate <=> D-Glucosamine 6-phosphate. N-Acetyl-D-glucosamine 6-phosphate + H2O <=> D-Glucosamine 6-phosphate + Acetate (R02059, EC 3.5.1.25). Catalysed by N-acetylglucosamine-6-phosphate deacetylase: nagA (FFM81_000580).
  Lactosylceramide <=> Globotriaosylceramide. H2O + Globotriaosylceramide <=> D-Galactose + Lactosylceramide (R05961, EC 3.2.1.22). Catalysed by alpha-galactosidase: FFM81_031025, FFM81_031050.
  Globotriaosylceramide <=> Globoside. H2O + Globoside <=> N-Acetyl-D-galactosamine + Globotriaosylceramide (R05963, EC 3.2.1.52). Catalysed by hexosaminidase: FFM81_002525, FFM81_029765.
  GM3 <=> GM2. GM2 + H2O <=> GM3 + N-Acetyl-D-galactosamine (R06004, EC 3.2.1.52). Catalysed by hexosaminidase: FFM81_002525, FFM81_029765.
  5-Dehydro-4-deoxy-D-glucuronate <=> (4S)-4,6-Dihydroxy-2,5-dioxohexanoate (R04383, EC 5.3.1.17). Catalysed by 4-deoxy-L-threo-5-hexosulose-uronate ketol-isomerase: kduI (FFM81_029815).
  4-Deoxy-L-threo-hex-4-enopyranuronate <=> 5-Dehydro-4-deoxy-D-glucuronate (R13196, EC 4.2.99.25). Catalysed by unsaturated pyranuronate lyase: FFM81_029070.
  Phosphatidylethanolamine <=> Phosphatidate. Phosphatidylethanolamine + H2O <=> Ethanolamine + Phosphatidate (R02051, EC 3.1.4.4). Catalysed by phospholipase D1/2: FFM81_023715.
  CDP-diacylglycerol <=> Phosphatidylglycerophosphate. CDP-diacylglycerol + sn-Glycerol 3-phosphate <=> CMP + Phosphatidylglycerophosphate (R01801, EC 2.7.8.5). Catalysed by CDP-diacylglycerol---glycerol-3-phosphate 3-phosphatidyltransferase: pgsA (FFM81_013710).
  Cardiolipin <=> Phosphatidylglycerol. 2 Phosphatidylglycerol <=> Cardiolipin + Glycerol (R07390, EC 2.7.8.-). Catalysed by cardiolipin synthase A/B: FFM81_028925.
  D-Glucose 6-phosphate <=> D-Glucose. ATP + D-Glucose <=> ADP + D-Glucose 6-phosphate (R00299, EC 2.7.1.2). Catalysed by glucokinase: FFM81_020225; glucokinase: FFM81_023200.
  D-Glucose 6-phosphate <=> D-Fructose 6-phosphate (R00771, EC 5.3.1.9). Catalysed by glucose-6-phosphate isomerase: pgi.
  D-Ornithine <=> 5-Amino-2-oxopentanoic acid. D-Ornithine + 2-Oxo acid <=> 5-Amino-2-oxopentanoic acid + D-Amino acid (R02459, EC 2.6.1.21). Catalysed by D-alanine transaminase: FFM81_011255.
  Lactosylceramide <=> Glucosylceramide. Lactosylceramide + H2O <=> Glucosylceramide + D-Galactose (R03355, EC 3.2.1.23). Catalysed by beta-galactosidase: FFM81_002430.
  Lactosylceramide sulfate <=> Gangliotriaosylceramide-II3 sulfate. Gangliotriaosylceramide-II3 sulfate + H2O <=> Lactosylceramide sulfate + N-Acetyl-D-galactosamine (R12963, EC 3.2.1.52). Catalysed by hexosaminidase: FFM81_002525, FFM81_029765.
  Glutathione <=> Cys-Gly. Glutathione + H2O <=> Cys-Gly + L-Glutamate (R00494, EC 3.4.19.13). Catalysed by gamma-glutamyltranspeptidase / glutathione hydrolase: FFM81_000690, ggt (FFM81_003315), ggt (FFM81_025225), ggt (FFM81_025980).
  Cys-Gly <=> Glycine + L-Cysteine. Cys-Gly + H2O <=> L-Cysteine + Glycine (R00899, EC 3.4.11.1, 3.4.11.2). Catalysed by leucyl aminopeptidase: FFM81_013790, FFM81_020020; aminopeptidase N: pepN (FFM81_014550).
  Glutathione <=> (5-L-Glutamyl)-L-amino acid. Glutathione + L-Amino acid <=> Cys-Gly + (5-L-Glutamyl)-L-amino acid (R01262, EC 2.3.2.2). Catalysed by gamma-glutamyltranspeptidase / glutathione hydrolase: FFM81_000690, ggt.
  Glutathione <=> R-S-Glutathione. RX + Glutathione <=> Halide + R-S-Glutathione (R03522, EC 2.5.1.18). Catalysed by glutathione S-transferase: FFM81_000460, FFM81_009135, FFM81_009710, FFM81_013690, FFM81_014650, FFM81_015020, FFM81_015210, FFM81_015240, FFM81_015245, FFM81_015570, FFM81_019390, FFM81_019535, FFM81_019685, FFM81_022565, FFM81_028890.
  R-S-Glutathione <=> R-S-Cysteinylglycine. R-S-Glutathione + H2O <=> R-S-Cysteinylglycine + L-Glutamate (R03916, EC 2.3.2.2). Catalysed by gamma-glutamyltranspeptidase / glutathione hydrolase: FFM81_000690, ggt.
  R-S-Cysteinylglycine <=> S-Substituted L-cysteine. R-S-Cysteinylglycine + H2O <=> S-Substituted L-cysteine + Glycine (R04951, EC 3.4.11.1, 3.4.11.2). Catalysed by leucyl aminopeptidase: FFM81_013790, FFM81_020020; aminopeptidase N: pepN.
  Glutathione disulfide <=> Glutathione. 2 Glutathione + NADP+ <=> Glutathione disulfide + NADPH + H+ (R00115, EC 1.8.1.7). Catalysed by glutathione reductase (NADPH): gor (FFM81_009430).
  Glutathione <=> 5-Oxoproline + Cys-Gly. Glutathione <=> Cys-Gly + 5-Oxoproline (R11861, EC 4.3.2.7). Catalysed by glutathione-specific gamma-glutamylcyclotransferase: FFM81_001875, FFM81_023000, FFM81_025870.
  Glutathione disulfide <=> Glutathione. Hydrogen peroxide + 2 Glutathione <=> Glutathione disulfide + 2 H2O (R00274, EC 1.11.1.9). Catalysed by glutathione peroxidase: FFM81_013135.
  Glutathione disulfide <=> Glutathione. 2 Glutathione + ROOH <=> Glutathione disulfide + H2O + ROH (R12578, EC 1.11.1.27). Catalysed by glutaredoxin/glutathione-dependent peroxiredoxin: FFM81_016165.
  L-Fucose <=> L-Fucono-1,5-lactone. L-Fucose + NAD+ <=> L-Fucono-1,5-lactone + NADH + H+ (R08926, EC 1.1.1.122). Catalysed by D-threo-aldose 1-dehydrogenase: FFM81_018510.
  Nitroalkane <=> Nitrite. Ethylnitronate + Oxygen + Reduced FMN <=> Acetaldehyde + Nitrite + FMN + H2O (R00025, EC 1.13.12.16). Catalysed by nitronate monooxygenase: FFM81_018465.
  Peptide <=> L-Proline. Peptide + H2O <=> L-Proline + Peptide (R00135, EC 3.4.11.5). Catalysed by proline iminopeptidase: pip (FFM81_013965), FFM81_021590.
  (R)-Malate <=> Pyruvate. (R)-Malate + NAD+ <=> Pyruvate + CO2 + NADH + H+ (R00215, EC 1.1.1.83). Catalysed by tartrate dehydrogenase/decarboxylase / D-malate dehydrogenase: FFM81_021660, FFM81_024250.
  4-Carboxy-4-hydroxy-2-oxoadipate <=> Oxaloacetate. 4-Carboxy-4-hydroxy-2-oxoadipate <=> Oxaloacetate + Pyruvate (R00350, EC 4.1.3.17). Catalysed by 4-hydroxy-4-methyl-2-oxoglutarate aldolase: FFM81_022195.
  4-Hydroxy-2-oxoglutarate <=> Glyoxylate. 4-Hydroxy-2-oxoglutarate <=> Pyruvate + Glyoxylate (R00470, EC 4.1.3.42). Catalysed by 2-dehydro-3-deoxyphosphogluconate aldolase / (4S)-4-hydroxy-2-oxoglutarate aldolase: FFM81_002785.
  Nitrile <=> Ammonia. Nitrile + 2 H2O <=> Carboxylate + Ammonia (R00540, EC 3.5.5.1). Catalysed by nitrilase: FFM81_031315.
  L-Asparagine <=> L-Aspartate. ATP + L-Aspartate + L-Glutamine + H2O <=> AMP + Diphosphate + L-Asparagine + L-Glutamate (R00578, EC 6.3.5.4). Catalysed by asparagine synthase (glutamine-hydrolysing): FFM81_031965.
  ITP <=> IMP. ITP + H2O <=> IMP + Diphosphate (R00720, EC 3.6.1.66). Catalysed by XTP/dITP diphosphohydrolase: rdgB; nucleoside triphosphate diphosphatase: mazG.
  ITP <=> IDP. ATP + IDP <=> ADP + ITP (R00722, EC 2.7.4.6). Catalysed by nucleoside-diphosphate kinase: ndk.
  Ethanol <=> Acetaldehyde. Ethanol + NADP+ <=> Acetaldehyde + NADPH + H+ (R00746, EC 1.1.1.2). Catalysed by alcohol dehydrogenase (NADP+): FFM81_007375.
  Ethanol <=> Acetaldehyde. Ethanol + NAD+ <=> Acetaldehyde + NADH + H+ (R00754, EC 1.1.1.1). Catalysed by alcohol dehydrogenase: FFM81_006725, FFM81_008865, FFM81_015055; S-(hydroxymethyl)glutathione dehydrogenase / alcohol dehydrogenase: FFM81_010215, FFM81_024530.
  Mannitol <=> D-Fructose. Mannitol + NAD+ <=> D-Fructose + NADH + H+ (R00868, EC 1.1.1.67). Catalysed by mannitol 2-dehydrogenase: FFM81_002565.
  D-Sorbitol <=> D-Fructose. D-Sorbitol + NAD+ <=> D-Fructose + NADH + H+ (R00875, EC 1.1.1.14, 1.1.1.-). Catalysed by L-iditol 2-dehydrogenase: FFM81_017895; galactitol 2-dehydrogenase / sorbitol dehydrogenase: FFM81_017900.
  D-Ribose <=> D-Ribose 5-phosphate. ATP + D-Ribose <=> ADP + D-Ribose 5-phosphate (R01051, EC 2.7.1.15). Catalysed by ribokinase: FFM81_019015, rbsK (FFM81_028035).
  ADP-ribose <=> D-Ribose 5-phosphate. ADP-ribose + H2O <=> AMP + D-Ribose 5-phosphate (R01054, EC 3.6.1.13, 3.6.1.-). Catalysed by ADP-ribose diphosphatase: FFM81_019085.
  O-Acetyl-L-homoserine <=> L-Homocysteine. O-Acetyl-L-homoserine + Hydrogen sulfide <=> L-Homocysteine + Acetate (R01287, EC 2.5.1.49). Catalysed by O-acetylhomoserine (thiol)-lyase: FFM81_013220.
  Acyl-[acyl-carrier protein] <=> trans-2,3-Dehydroacyl-[acyl-carrier protein]. Acyl-[acyl-carrier protein] + NADP+ <=> trans-2,3-Dehydroacyl-[acyl-carrier protein] + NADPH + H+ (R01404, EC 1.3.1.10). Catalysed by enoyl-[acyl-carrier protein] reductase I: fabI.
  5-Methylcytosine <=> Thymine. 5-Methylcytosine + H2O <=> Thymine + Ammonia (R01411, EC 3.5.4.1). Catalysed by cytosine/creatinine deaminase: FFM81_021460, FFM81_025430.
  1,4-beta-D-Xylan <=> D-Xylose. D-Xylose + 1,4-beta-D-Xylan <=> 1,4-beta-D-Xylan + H2O (R01433, EC 3.2.1.37). Catalysed by xylan 1,4-beta-xylosidase: FFM81_008980.
  D-Xylonate <=> 2-Dehydro-3-deoxy-D-xylonate. D-Xylonate <=> 2-Dehydro-3-deoxy-D-xylonate + H2O (R02429, EC 4.2.1.82). Catalysed by xylonate dehydratase: FFM81_004365.
  D-Xylose <=> D-Xylulose (R01432, EC 5.3.1.5). Catalysed by xylose isomerase: xylA.
  Cob(I)alamin <=> Cobamide coenzyme. ATP + Cob(I)alamin <=> Triphosphate + Cobamide coenzyme (R01492, EC 2.5.1.17). Catalysed by cob(I)alamin adenosyltransferase: FFM81_001960; cob(I)alamin adenosyltransferase: cobO.
  Deoxycytidine <=> dCMP. dCMP + H2O <=> Deoxycytidine + Orthophosphate (R01664, EC 3.1.3.5, 3.1.3.89). Catalysed by 5'/3'-nucleotidase: surE; 5'-nucleotidase: FFM81_014065; 5'-nucleotidase / UDP-sugar diphosphatase: FFM81_003210.
  Pyridoxal <=> Pyridoxine. Pyridoxine + NADP+ <=> Pyridoxal + NADPH + H+ (R01708, EC 1.1.1.65). Catalysed by pyridoxine 4-dehydrogenase: FFM81_018745, FFM81_022040.
  Pyridoxal <=> Pyridoxamine. Pyridoxamine + H2O + Oxygen <=> Pyridoxal + Ammonia + Hydrogen peroxide (R01710, EC 1.4.3.5). Catalysed by pyridoxamine 5'-phosphate oxidase: pdxH, FFM81_018785.
  Pyridoxal <=> Pyridoxine. Pyridoxine + Oxygen <=> Pyridoxal + Hydrogen peroxide (R01711, EC 1.4.3.5). Catalysed by pyridoxamine 5'-phosphate oxidase: pdxH, FFM81_018785.
  (R)-S-Lactoylglutathione <=> (R)-Lactate. (R)-S-Lactoylglutathione + H2O <=> Glutathione + (R)-Lactate (R01736, EC 3.1.2.6). Catalysed by hydroxyacylglutathione hydrolase: gloB (FFM81_001845), FFM81_006090.
  O-Acetyl-L-homoserine <=> L-Homoserine. Acetyl-CoA + L-Homoserine <=> CoA + O-Acetyl-L-homoserine (R01776, EC 2.3.1.31). Catalysed by homoserine O-acetyltransferase/O-succinyltransferase: FFM81_032300; homoserine O-succinyltransferase/O-acetyltransferase: FFM81_000560.
  Quinate <=> 3-Dehydroquinate. Quinate + NAD+ <=> 3-Dehydroquinate + NADH + H+ (R01872, EC 1.1.1.24). Catalysed by quinate/shikimate dehydrogenase (NAD+): FFM81_009860.
  Quinate <=> 3-Dehydroquinate. Quinate + PQQ <=> PQQH2 + 3-Dehydroquinate (R01873, EC 1.1.5.8). Catalysed by quinate dehydrogenase (quinone): FFM81_004110.
  D-Glucosamine <=> D-Glucosamine 6-phosphate. ATP + D-Glucosamine <=> ADP + D-Glucosamine 6-phosphate (R01961, EC 2.7.1.8). Catalysed by glucosamine kinase: FFM81_006645.
  O-Acetyl-L-homoserine <=> L-Homocysteine. O-Acetyl-L-homoserine + Thiosulfate + Thioredoxin + H+ <=> L-Homocysteine + Sulfite + Thioredoxin disulfide + Acetate (R02026). Catalysed by O-acetylhomoserine (thiol)-lyase: FFM81_013220.
  Imidazole-4-acetaldehyde <=> Imidazole-4-acetate. Imidazole-4-acetaldehyde + NAD+ + H2O <=> Imidazole-4-acetate + NADH + H+ (R04065, EC 1.2.1.3). Catalysed by aldehyde dehydrogenase (NAD+): FFM81_022615, FFM81_025650, FFM81_025820.
  N-Methylhistamine <=> Methylimidazole acetaldehyde. N-Methylhistamine + H2O + Oxygen <=> Methylimidazole acetaldehyde + Ammonia + Hydrogen peroxide (R04674, EC 1.4.3.4). Catalysed by monoamine oxidase: FFM81_029835.
  Mannitol <=> D-Mannitol 1-phosphate. D-Mannitol 1-phosphate + H2O <=> Mannitol + Orthophosphate (R02167, EC 3.1.3.22). Catalysed by mannitol-1-/sugar-/sorbitol-6-phosphatase: FFM81_012135, FFM81_013390.
  Nicotinamide-beta-riboside <=> Nicotinamide. Nicotinamide-beta-riboside + Orthophosphate <=> Nicotinamide + alpha-D-Ribose 1-phosphate (R02294, EC 2.4.2.1). Catalysed by purine-nucleoside phosphorylase: FFM81_020125.
  Nicotinamide-beta-riboside <=> Nicotinamide D-ribonucleotide. Nicotinamide D-ribonucleotide + H2O <=> Nicotinamide-beta-riboside + Orthophosphate (R02323, EC 3.1.3.5). Catalysed by 5'/3'-nucleotidase: surE; 5'-nucleotidase / UDP-sugar diphosphatase: FFM81_003210.
  Nicotinamide D-ribonucleotide <=> NAD+. NAD+ + H2O <=> AMP + Nicotinamide D-ribonucleotide (R00103, EC 3.6.1.22, 3.6.1.9). Catalysed by NAD+ diphosphatase: nudC; nucleoside triphosphate diphosphatase: mazG.
  Nicotinamide D-ribonucleotide <=> NAD+. ATP + Nicotinamide D-ribonucleotide <=> Diphosphate + NAD+ (R00137, EC 2.7.7.18). Catalysed by nicotinate-nucleotide adenylyltransferase: FFM81_000225.
  Nicotinamide D-ribonucleotide <=> Nicotinate D-ribonucleotide. Nicotinamide D-ribonucleotide + H2O <=> Nicotinate D-ribonucleotide + Ammonia (R02322, EC 3.5.1.42). Catalysed by nicotinamide-nucleotide amidase: FFM81_011295.
  L-Rhamnose <=> L-Rhamnulose (R02437, EC 5.3.1.14). Catalysed by L-rhamnose isomerase / sugar isomerase: rhaI (FFM81_029165).
  Deoxycytidine <=> Deoxyuridine. Deoxycytidine + H2O <=> Deoxyuridine + Ammonia (R02485, EC 3.5.4.5). Catalysed by cytidine deaminase: FFM81_020130.
  Deoxyuridine <=> dUMP. ATP + Deoxyuridine <=> ADP + dUMP (R02099, EC 2.7.1.21). Catalysed by thymidine kinase: FFM81_005730.
  Deoxyuridine <=> dUMP. dUMP + H2O <=> Deoxyuridine + Orthophosphate (R02102, EC 3.1.3.5, 3.1.3.89). Catalysed by 5'/3'-nucleotidase: surE; 5'-nucleotidase: FFM81_014065; 5'-nucleotidase / UDP-sugar diphosphatase: FFM81_003210.
  Deoxyuridine <=> Uracil. Deoxyuridine + Orthophosphate <=> Uracil + 2-Deoxy-D-ribose 1-phosphate (R02484, EC 2.4.2.4, 2.4.2.1). Catalysed by thymidine phosphorylase: deoA; purine-nucleoside phosphorylase: FFM81_020125.
  (R)-Lactaldehyde <=> Methylglyoxal. (R)-Lactaldehyde + NAD+ <=> Methylglyoxal + NADH + H+ (R02527, EC 1.1.1.79). Catalysed by glyoxylate/hydroxypyruvate reductase: FFM81_020190, FFM81_022595, FFM81_025805.
  (R)-S-Lactoylglutathione <=> Methylglyoxal. (R)-S-Lactoylglutathione <=> Glutathione + Methylglyoxal (R02530, EC 4.4.1.5). Catalysed by lactoylglutathione lyase: gloA (FFM81_011605), FFM81_018575, FFM81_021280, FFM81_028775.
  beta-D-Fructose 6-phosphate <=> alpha-D-Glucose 6-phosphate. alpha-D-Glucose 6-phosphate <=> beta-D-Fructose 6-phosphate (R02740, EC 5.3.1.9). Catalysed by glucose-6-phosphate isomerase: pgi.
  2-Deoxy-D-ribose 1-phosphate <=> 2-Deoxy-D-ribose 5-phosphate (R02749, EC 5.4.2.7). Catalysed by phosphopentomutase: FFM81_020095.
  2-Deoxy-D-ribose 5-phosphate <=> D-Glyceraldehyde 3-phosphate. 2-Deoxy-D-ribose 5-phosphate <=> D-Glyceraldehyde 3-phosphate + Acetaldehyde (R01066, EC 4.1.2.4). Catalysed by deoxyribose-phosphate aldolase: deoC (FFM81_020120).
  2-Deoxy-D-ribose 5-phosphate <=> Deoxyribose. 2-Deoxy-D-ribose 5-phosphate + ADP <=> Deoxyribose + ATP (R02750, EC 2.7.1.15). Catalysed by ribokinase: FFM81_019015, rbsK.
  3-Oxoacyl-[acyl-carrier protein] <=> (3R)-3-Hydroxyacyl-[acyl-carrier protein]. (3R)-3-Hydroxyacyl-[acyl-carrier protein] + NADP+ <=> 3-Oxoacyl-[acyl-carrier protein] + NADPH + H+ (R02767, EC 1.1.1.100). Catalysed by 3-oxoacyl-[acyl-carrier protein] reductase: FFM81_001500, FFM81_004335, fabG, FFM81_014495, FFM81_015620, FFM81_021450, FFM81_024885, FFM81_027375, FFM81_027420, FFM81_028870, FFM81_032530.

Name of this pathway: Metabolic pathways - Rhizobium hidalgonense
KEGG pathway rhid01100
